One subsystem of SI3_iJN1411final_flux_w_rhamnolipid_biosynthesis (liaochen1988/Source_code_for_Pseudomonas_Metabolomics_Paper), a genome-scale metabolic model of Pseudomonas putida KT2440: 21 reactions and 22 genes.
The model file names no subsystems; reactions are grouped by the subsystem or pathway that their identifiers have in BiGG, VMH, KEGG or MetaCyc, so a group may be only a fragment of its pathway.

reaction | equation | compartment | EC | gene rule | PMID
Alanyl tRNA synthetase | L Alanine + ATP + tRNA Ala R -> L Alanyl tRNA Ala + AMP + Diphosphate | cytosol | 6.1.1.7 | PP_4474 | -
Arginyl tRNA synthetase | L Arginine + ATP + tRNA Arg R -> AMP + L Arginyl tRNA Arg + Diphosphate | cytosol | 6.1.1.19 | PP_5089 | -
Aspartyl tRNA synthetase | L Aspartate + ATP + tRNA Asp R -> AMP + L Aspartyl tRNA Asp + Diphosphate | cytosol | 6.1.1.12 | PP_1213 | -
Cysteinyl tRNA synthetase | ATP + L Cysteine + tRNA Cys R -> AMP + L Cysteinyl tRNA Cys + Diphosphate | cytosol | 6.1.1.16 | PP_2905 | -
Glutaminyl tRNA synthetase | ATP + L Glutamine + tRNA Gln R -> AMP + L Glutaminyl tRNA Gln + Diphosphate | cytosol | 6.1.1.18 | PP_2904 | -
Glycyl tRNA synthetase | ATP + Glycine + tRNA Gly R -> AMP + Glycyl tRNA Gly + Diphosphate | cytosol | 6.1.1.14 | PP_0060 and PP_0061 | -
Histidyl tRNA synthetase | ATP + L Histidine + tRNA His R -> AMP + L Histidyl tRNA His + Diphosphate | cytosol | 6.1.1.21 | PP_0854 | -
Isoleucyl tRNA synthetase | ATP + L Isoleucine + tRNA Ile R -> AMP + L Isoleucyl tRNA Ile + Diphosphate | cytosol | 6.1.1.5 | PP_0603 | -
Leucyl tRNA synthetase | ATP + L Leucine + tRNA Leu R -> AMP + L Leucyl tRNA Leu + Diphosphate | cytosol | 6.1.1.4 | PP_4794 | -
Lysyl tRNA synthetase | ATP + L Lysine + tRNA Lys R -> AMP + L Lysine tRNA Lys + Diphosphate | cytosol | 6.1.1.6 | PP_1496 | -
Methionyl tRNA synthetase | ATP + L Methionine + tRNA Met R -> AMP + L Methionyl tRNA Met + Diphosphate | cytosol | 6.1.1.10 | PP_1097 | -
Methionyl tRNA formyltransferase | 10 Formyltetrahydrofolate + L Methionyl tRNA Met -> N Formylmethionyl tRNA + H + 5 6 7 8 Tetrahydrofolate | cytosol | 2.1.2.9 | PP_0067 | -
Phenylalanyl tRNA synthetase | ATP + L Phenylalanine + tRNA Phe R -> AMP + L Phenylalanyl tRNA Phe + Diphosphate | cytosol | 6.1.1.20 | PP_2469 and PP_2470 | -
Prolyl tRNA synthetase | ATP + L Proline + tRNA Pro R -> AMP + Diphosphate + L Prolyl tRNA Pro | cytosol | 6.1.1.15 | PP_1205 | -
Seryl tRNA synthetase | ATP + L Serine + tRNA Ser R -> AMP + Diphosphate + L Seryl tRNA Ser | cytosol | 6.1.1.11 | PP_4000 | -
Seryl tRNA synthetase selenocystein | ATP + L Serine + tRNA SeCys R -> AMP + Diphosphate + L Seryl tRNA Sec | cytosol | 6.1.1.11 | PP_4000 | -
selenocysteine synthase | Selenophosphate + L Seryl tRNA Sec -> H + Phosphate + L Selenocysteinyl tRNA Sec | cytosol | 2.9.1.1 | PP_0493 | -
Threonyl tRNA synthetase | ATP + L Threonine + tRNA Thr R -> AMP + Diphosphate + L Threonyl tRNA Thr | cytosol | 6.1.1.3 | PP_2465 | -
Tryptophanyl tRNA synthetase | ATP + tRNA Trp R + L Tryptophan -> AMP + Diphosphate + L Tryptophanyl tRNA Trp | cytosol | 6.1.1.2 | PP_1311 | -
tyrosyl tRNA synthetase | ATP + tRNA Tyr R + L Tyrosine -> AMP + Diphosphate + L Tyrosyl tRNA Tyr | cytosol | 6.1.1.1 | PP_0436 | -
Valyl tRNA synthetase | ATP + tRNA Val R + L Valine -> AMP + Diphosphate + L Valyl tRNA Val | cytosol | 6.1.1.9 | PP_0977 | -

Genes: PP_4474, PP_5089, PP_1213, PP_2905, PP_0067, PP_2904, PP_0060, PP_0061, PP_0854, PP_0603, PP_4794, PP_1496, PP_1097, PP_2469, PP_2470, PP_1205, PP_0493, PP_4000, PP_2465, PP_1311, PP_0436, PP_0977

Subsystem: tRNA charging